L-tyrosine biosynthesis III in an organism or community that the file does not name
Subsystem of bin_143 (David-Lee86/min-com-choc), a genome-scale metabolic model of an organism or community that the file does not name. It holds 4 reactions and 2 genes.

reaction | equation | compartment | EC | gene rule | PMID
Chorismate pyruvatemutase | chorismate → prephenate | cytosol | - | bin_143_contig2_180298_180627_+ | -
L-arogenate:2-oxoglutarate aminotransferase | L-arogenate + 2-oxoglutarate ⇌ prephenate + L-glutamate | cytosol | - | - | -
L-Aspartate:2-oxoglutarate aminotransferase | L-arogenate + oxaloacetate ⇌ prephenate + L-aspartate | cytosol | - | - | -
L-arogenate:NAD+ oxidoreductase | L-arogenate + NAD+ → L-tyrosine + CO2 + NADH | cytosol | - | bin_143_contig14_131347_132243_- | -

Genes: bin_143_contig2_180298_180627_+, bin_143_contig14_131347_132243_-